Caffeine metabolism in Bacillus cereus FRI 35
Subsystem of AGORA2 Bacillus cereus FRI 35, a genome-scale metabolic model of Bacillus cereus FRI 35, version 2.01. It holds 4 reactions and 1 gene.

1. 1,7-dimethylxanthine:oxygen oxidoreductase (17DMXOR)
   H2O + O2 + Paraxanthine => 1,7-Dimethyluric acid + Hydrogen peroxide  (cytosol)
   Genes: WP_000939605.1

2. 1-methylxanthine:oxygen oxidoreductase (1MXOR)
   1-Methylxanthine + H2O + O2 => 1-Methyluric acid + Hydrogen peroxide  (cytosol)
   Genes: WP_000939605.1

3. 3,7-dimethylxanthine:oxygen oxidoreductase (37DMXOR)
   3,7-Dimethylxanthine + H2O + O2 => 3,7-Dimethyluric acid + Hydrogen peroxide  (cytosol)
   Genes: WP_000939605.1

4. 7-methylxanthine:oxygen oxidoreductase (MXOR)
   7-Methylxanthine + H2O + O2 => 7-Methyluric acid + Hydrogen peroxide  (cytosol)
   Genes: WP_000939605.1